One subsystem of AGORA2 Pseudomonas putida S16, a genome-scale metabolic model of Pseudomonas putida S16, version 2.01: 10 reactions and 32 genes.
Reactions are grouped by the subsystem they have in other AGORA2 strains.

reaction | equation | compartment | EC | gene rule | PMID
Alanine Racemase | L-alanine <=> D-alanine | cytoplasm | 5.1.1.1 | 1042876.5.3269.peg or 1042876.5.5209.peg | -
D-alanine--D-alanine ligase (EC 6.3.2.4) | 2 D-alanine + ATP => ADP + D-Alanyl-D-alanine + proton + hydrogenphosphate | cytoplasm | 6.3.2.4 | - | -
D-Amino acid dehydrogenase | D-alanine + Flavin adenine dinucleotide oxidized + Water => Flavin adenine dinucleotide reduced + Ammonium + Pyruvate | cytoplasm | 1.4.99.1 | PPS_RS15940 or PPS_RS04595 or PPS_RS26395 | -
ala-L[c]:3-oxopropanoate aminotransferase | 2-methyl-3-oxopropanoate + L-alanine <=> (S)-3-aminoisobutyric acid + Pyruvate | cytoplasm | 2.6.1.18 | PPS_RS12445 or PPS_RS11350 or PPS_RS03040 or PPS_RS25960 or PPS_RS11070 | -
Argininosuccinate Lyase | N(omega)-(L-Arginino)succinate <=> L-arginine + Fumarate | cytoplasm | 4.3.2.1 | 1042876.5.161_26.peg or 1042876.5.3505_25.peg or 1042876.5.789_26.peg | -
Argininosuccinate Synthase | L-aspartate + ATP + L-citrulline => AMP + N(omega)-(L-Arginino)succinate + proton + Diphosphate | cytoplasm | 6.3.4.5 | 1042876.5.4241_23.peg | -
Asparagine Synthase (Glutamine-Hydrolysing) | L-aspartate + ATP + L-glutamine + Water => AMP + L-asparagine + L-glutamate + proton + Diphosphate | cytoplasm | 6.3.5.4 | 1042876.5.1405_11.peg | -
L-Asparagine Amidohydrolase / Cyanoamino Acid Metabolism / Nitrogen Metabolism Ec:3.5.1.1 Ec:3.5.1.38 | L-asparagine + Water => L-aspartate + Ammonium | cytoplasm | 3.5.1.38 | 1042876.5.2051_15.peg or 1042876.5.4173_15.peg or 1042876.5.501_15.peg | -
L-aspartase | L-aspartate => Fumarate + Ammonium | cytoplasm | 4.3.1.1 | PPS_RS26720 | -
Aspartate Transaminase | 2-Oxoglutarate + L-aspartate <=> L-glutamate + Oxaloacetate | cytoplasm | 2.6.1.1 | 1042876.5.1526.peg or 1042876.5.1612.peg or 1042876.5.2220.peg or 1042876.5.3113.peg or 1042876.5.3268.peg or 1042876.5.3298.peg or 1042876.5.3677.peg or 1042876.5.4221.peg or 1042876.5.4614.peg or 1042876.5.492.peg or 1042876.5.5215.peg or 1042876.5.5282.peg or 1042876.5.932.peg | -

Subsystem: Alanine and aspartate metabolism